One subsystem of KBase model GCF_000011545.1, a genome-scale metabolic model of Burkholderia pseudomallei K96243: 4 reactions and 3 genes.
The model file names no subsystems; reactions are grouped by the subsystem or pathway that their identifiers have in BiGG, VMH, KEGG or MetaCyc, so a group may be only a fragment of its pathway.

reaction | equation | compartment | EC | gene rule | PMID
L-Arabinono-1,4-lactone lactonohydrolase | H2O + L-Arabinono-1,4-lactone → H+ + L-Arabinonate | cytosol | 3.1.1.15 | BPSS0776 | -
D-Glucuronolactone:NAD+ oxidoreductase | 2 H2O + NAD + Glucurone → NADH + 3 H+ + D-Glucarate | cytosol | 1.2.1.3 | BPSS0034 | -
5-Dehydro-4-deoxy-D-glucarate tartronate-semialdehyde-lyase | 5-Dehydro-4-deoxy-D-glucarate ⇌ Pyruvate + Tartronate semialdehyde | cytosol | 4.1.2.20 | BPSL0180 | -
rxn02346 | Pyruvate + Tartronate semialdehyde ⇌ 2-Dehydro-3-deoxy-D-glucarate | cytosol | 4.1.2.20 | BPSL0180 | -

Genes: BPSS0776, BPSS0034, BPSL0180

Subsystem: Ascorbate and aldarate metabolism